Carbohydrates and related molecules in an organism or community that the file does not name
Subsystem of SRR9220115.asm1 (Gibbons-Lab/2021_microbiome_course_data), a genome-scale metabolic model of an organism or community that the file does not name. It holds 16 reactions and 13 genes.
The model file names no subsystems; reactions are grouped by the subsystem or pathway that their identifiers have in BiGG, VMH, KEGG or MetaCyc, so a group may be only a fragment of its pathway.

reaction | equation | compartment | EC | gene rule | PMID
ALDD3: Aldehyde dehydrogenase  propanal  NAD | H2O + NAD+ + Propanal -> 2 H+ + NADH + Propionate (n-C3:0) | cytosol | - | k141_283_51 | -
ALDD31_1: Aldehyde dehydrogenase  aminoacetaldehyde  NAD | Aminoacetaldehyde C2H5NO + H2O + NAD+ -> Glycine + 2 H+ + NADH | cytosol | - | k141_283_51 | -
ALDD5: Aldehyde dehydrogenase  pentanal  NAD | H2O + NAD+ + Pentanal -> 2 H+ + NADH + Pentanoate | cytosol | 1.2.1.19, 1.2.1.24, 1.2.1.3 | k141_283_51 | -
ALDD6: Aldehyde dehydrogenase  hexanal  NAD | H2O + Hexanal + NAD+ -> 2 H+ + Hexanoate (n-C6:0) + NADH | cytosol | 1.2.1.3, 1.2.1.36, 1.2.1.48, 1.2.1.5 | k141_283_51 | -
BG_CELLB: Beta glucosidase  cellobiose | Cellobiose + H2O -> 2 D-Glucose | extracellular space | 3.2.1.21, 3.2.1.74 | k141_34_55 or k141_90_24 | -
BG_MADG: Beta glucosidase  methyl alpha D glucoside | H2O + Alpha Methyl D glucoside -> D-Glucose + Methanol | extracellular space | 3.2.1.21 | k141_34_55 | -
BG_MBDG: Beta glucosidase | H2O + Beta Methylglucoside -> D-Glucose + Methanol | extracellular space | 3.2.1.21 | k141_34_55 | -
GALCTD_1: Galactarate dehydratase | D Galactarate -> 5 Dehydro 4 deoxy D glucarate + H2O | cytosol | 4.2.1.42 | k141_220_30 | -
GLCRAL_1: 5 dehydro 4 deoxyglucarate aldolase | 5 Dehydro 4 deoxy D glucarate -> 2 Hydroxy 3 oxopropanoate + Pyruvate | cytosol | 4.1.2.20 | - | -
HOXPRx: 2 hydroxy 3 oxopropionate reductase  NAD | (R)-Glycerate + NAD+ <-> 2 Hydroxy 3 oxopropanoate + H+ + NADH | cytosol | 1.1.1.60 | k141_220_27 | -
GLCRD_1: Glucarate dehydratase | D-Glucarate -> 5 Dehydro 4 deoxy D glucarate + H2O | cytosol | 4.2.1.40 | k141_261_89 | -
GLXCBL: Glyoxalate carboligase | 2 Glyoxylate + H+ -> 2 Hydroxy 3 oxopropanoate + CO2 | cytosol | 4.1.1.47 | k141_191_5 | -
INSCR: Inositol catabolic reactions  lumped | 2-Inosose + ATP -> ADP + Dihydroxyacetone phosphate + 2 H+ + Malonate semialdehyde | cytosol | - | k141_220_41 | -
PGMT_B: B phosphoglucomutase | Beta D glucose 6 phosphate <-> Beta D Glucose 1 phosphate | cytosol | 5.4.2.6 | k141_150_42 or k141_283_63 | -
S6PG: Salicin 6 phosphate glucohydrolase | H2O + Salicin 6-phosphate -> 2 Hydroxymethyl phenol + D-Glucose 6-phosphate | cytosol | 3.2.1.86 | k141_63_43 or k141_70_24 or k141_90_24 or (k141_63_43 and k141_90_24) | -
TARTDC: Tartrate decarboxylase | H+ + L-tartrate -> CO2 + (R)-Glycerate | cytosol | 4.1.1.73 | k141_63_108 | -

Genes: k141_283_51, k141_34_55, k141_90_24, k141_220_30, k141_261_89, k141_191_5, k141_220_27, k141_220_41, k141_150_42, k141_283_63, k141_63_43, k141_70_24, k141_63_108